Gut microbiome atlas model msp_0277: Phenylalanine metabolism
Organism: [Eubacterium] sp. CAG:251 / [Clostridium] sp. A254.MGS-251 (metagenomic species pangenome msp_0277)
9 reactions.
The model file names no subsystems; reactions are grouped by the subsystem or pathway that their identifiers have in BiGG, VMH, KEGG or MetaCyc, so a group may be only a fragment of its pathway.

- NAD + CoA + Acetaldehyde → NADH + Acetyl-CoA + H+ in the cytosol. acetaldehyde:NAD+ oxidoreductase (CoA-acetylating) (EC 1.2.1.10), no gene assigned.
- 2-Oxoglutarate + L-Phenylalanine ⇌ L-Glutamate + Phenylpyruvate in the cytosol. L-Phenylalanine:2-oxoglutarate aminotransferase (EC 2.6.1.1, 2.6.1.1, 2.6.1.9, 2.6.1.5, 2.6.1.57, 2.6.1.58, 2.6.1.9), no gene assigned.
- 2-Oxoglutarate + D-Phenylalanine ⇌ Phenylpyruvate + D-Glutamate in the cytosol. D-Phenylalanine:2-oxoglutarate aminotransferase (EC 2.6.1.21), no gene assigned.
- H2O + Hippurate ⇌ Glycine + Benzoate in the cytosol. N-Benzoylglycine amidohydrolase (EC 3.5.1.32), no gene assigned.
- S-Adenosyl-L-methionine + Caffeoyl-CoA → S-Adenosyl-homocysteine + H+ + Feruloyl-CoA in the cytosol. S-Adenosyl-L-methionine:caffeoyl-CoA 3-O-methyltransferase (EC 2.1.1.104), no gene assigned.
- NADH + H+ + (E)-Cinnamate → NAD + Phenylpropanoate in the cytosol. Phenylpropanoate:NAD+ delta2-oxidoreductase (EC 1.3.1.31), no gene assigned.
- NAD + CoA + Benzoylformate → NADH + CO2 + Benzoyl-CoA in the cytosol. Phenylglyoxylate:NAD+ oxidoreductase (EC 1.2.1.58), no gene assigned.
- H2O + H+ + 2-Phenylacetamide ⇌ NH3 + PACT in the cytosol. 2-phenylacetamide amidohydrolase (EC 3.5.1.4), no gene assigned.
- ATP + CoA + PACT → PPi + AMP + Phenylacetyl-CoA in the cytosol. Phenylacetate:CoA ligase (EC 6.2.1.30), no gene assigned.